L_lactis_NZ9000 (DriesClose/Validation-PaRMMoSaHN): coenzyme B biosynthesis
Organism: an organism or community that the file does not name
4 reactions and 1 gene.

reaction | equation | compartment | EC | gene rule | PMID
Isocitrate:NAD+ oxidoreductase (decarboxylating) | NAD + Isocitrate => CO2 + NADH + 2-Oxoglutarate | cytosol | 1.1.1.87, 1.1.1.286 | KDHFCO_03385 | -
(1R,2S)-1-hydroxybutane-1,2,4-tricarboxylate:NAD+ oxidoreductase (decarboxylating) | NAD + Homoisocitrate => CO2 + NADH + 2-Oxoadipate | cytosol | 1.1.1.87, 1.1.1.286 | KDHFCO_03385 | -
Isocitrate:NAD+ oxidoreductase (decarboxylating) | NAD + D-threo-Isocitric acid => CO2 + NADH + 2-Oxoglutarate | cytosol | 1.1.1.87, 1.1.1.286 | KDHFCO_03385 | -
Isocitrate:NAD+ oxidoreductase (decarboxylating) | NAD + D-erythro-Isocitric acid => CO2 + NADH + 2-Oxoglutarate | cytosol | 1.1.1.87, 1.1.1.286 | KDHFCO_03385 | -